AGORA2 Proteus mirabilis HI4320: Tetrahydrobiopterin metabolism
Organism: Proteus mirabilis HI4320
3 reactions and 2 genes.
Reactions are grouped by the subsystem they have in other AGORA2 strains.

reaction | equation | compartment | EC | gene rule | PMID
6, 7-Dihydropteridine Reductase | 6,7-dihydrobiopterin + proton + Nicotinamide adenine dinucleotide - reduced -> Nicotinamide adenine dinucleotide + 5,6,7,8-tetrahydrobiopterin | cytoplasm | 1.5.1.34 | PMI_RS07410 | -
GTP Cyclohydrolase I | GTP + Water -> 7,8-dihydroneopterin 3-triphosphate(4-) + Formate + proton | cytoplasm | 3.5.4.16 | 529507.6.623_1.peg | -
NADPH:6, 7-Dihydropteridine Oxidoreductase Ec:1.5.1.34 | 6,7-dihydrobiopterin + proton + Nicotinamide adenine dinucleotide phosphate - reduced -> Nicotinamide adenine dinucleotide phosphate + 5,6,7,8-tetrahydrobiopterin | cytoplasm | - | PMI_RS07410 | -